Model Exported from COBRA Toolbox (hongzhonglu/yeast_GEM_multi_omics_analysis): Fatty acid degradation
Organism: Saccharomyces cerevisiae S288C
4 reactions and 2 genes.

- 2 acetyl-CoA ⇌ acetoacetyl-CoA + CoA in the cytoplasm. acetyl-CoA C-acetyltransferase, encoded by ERG10 [YPL028W].
- 2 acetyl-CoA ⇌ acetoacetyl-CoA + CoA in the cytoplasm. acetyl-CoA C-acetyltransferase, encoded by ERG10 [YPL028W].
- trans-3,cis-5-dodecadienoyl-CoA → trans-2,trans-4-dodecadienoyl-CoA in the cytoplasm. delta(3,5)-delta(2,4)-dienoyl-CoA isomerase (trans-3,cis-5-dodecadienoyl-CoA), encoded by DCI1 [YOR180C].
- trans-3,cis-5-tetradecadienoyl-CoA → trans-2,trans-4-tetradecadienoyl-CoA in the cytoplasm. delta(3,5)-delta(2,4)-dienoyl-CoA isomerase (trans-3,cis-5-tetradecadienoyl-CoA), encoded by DCI1 [YOR180C].

Genes: ERG10, DCI1